Histidine metabolism in an organism or community that the file does not name
Subsystem of MegaModel for ASV00239;seqs=120783;samples=1230 from 2 members (ModelSEED/MicrobiomeNotebooks), a genome-scale metabolic model of an organism or community that the file does not name. It holds 8 reactions and 11 genes.
The model file names no subsystems; reactions are grouped by the subsystem or pathway that their identifiers have in BiGG, VMH, KEGG or MetaCyc, so a group may be only a fragment of its pathway.

- L-Histidinol phosphate + H2O -> L-Histidinol + phosphate in the cytosol. histidinol-phosphatase (EC 3.1.3.15), encoded by A4V00_RS14500 or A4V00_RS13035.
- L-Histidinol + NAD+ <-> L-Histidinal + H+ + NADH in the cytosol. L-histidinol:NAD+ oxidoreductase, encoded by A4V00_RS17065.
- H2O + L-Histidinal + NAD+ -> 2 H+ + L-histidine + NADH in the cytosol. L-histidinal:NAD+ oxidoreductase, encoded by A4V00_RS17065.
- ATP + alpha-D-Ribose 5-phosphate <-> AMP + H+ + 5-Phospho-alpha-D-ribose 1-diphosphate in the cytosol. Phosphoribosylpyrophosphate Synthetase (EC 2.7.6.1), encoded by A4V00_RS12475 or A4V00_RS18790.
- ATP + 5-Phospho-alpha-D-ribose 1-diphosphate -> 1-(5-Phosphoribosyl)-ATP + Diphosphate in the cytosol. ATP phosphoribosyltransferase (EC 2.4.2.17), encoded by A4V00_RS17060 or (A4V00_RS17055 and unknown gene).
- 1-(5-Phosphoribosyl)-5-[(5-phosphoribosylamino)methylideneamino]imidazole-4-carboxamide <-> 5-[(5-phospho-1-deoxyribulos-1-ylamino)methylideneamino]-1-(5-phosphoribosyl)imidazole-4-carboxamide in the cytosol. 1-(5-phosphoribosyl)-5-[(5-phosphoribosylamino)methylideneamino)imidazole-4-carboxamide isomerase (EC 5.3.1.16), encoded by ADH66_RS11565.
- 5-[(5-phospho-1-deoxyribulos-1-ylamino)methylideneamino]-1-(5-phosphoribosyl)imidazole-4-carboxamide + L-glutamine -> D-erythro-1-(Imidazol-4-yl)glycerol 3-phosphate + 5-Amino-1-(5-Phospho-D-ribosyl)imidazole-4-carboxamide + L-glutamate + H+ in the cytosol. Imidazole-glycerol-3-phosphate synthase (EC 2.4.2.-), encoded by A4V00_RS06075 and A4V00_RS06070.
- D-erythro-1-(Imidazol-4-yl)glycerol 3-phosphate -> H2O + 3-(Imidazol-4-yl)-2-oxopropyl phosphate in the cytosol. imidazoleglycerol-phosphate dehydratase (EC 4.2.1.19), encoded by A4V00_RS17080.

Genes: A4V00_RS17060, A4V00_RS17055, A4V00_RS17065, A4V00_RS14500, A4V00_RS13035, A4V00_RS06075, A4V00_RS06070, A4V00_RS17080, A4V00_RS12475, A4V00_RS18790, ADH66_RS11565